AGORA2 Escherichia coli FRIK1996: Inositol phosphate metabolism
Organism: Escherichia coli FRIK1996
11 reactions and 9 genes.

1. 1-Phosphatidyl-1D-Myo-Inositol-3, 4-Bisphosphate 4-Phosphohydrolase, EC 3.1.3.66
   H2O + 1-phosphatidyl-1D-myo-inositol 3,4-bisphosphate(5-) -> 1-phosphatidyl-1D-myo-inositol 3-phosphate(3-) + phosphate  (cytosol)
   Genes: ECFRIK1996_RS00700

2. Inositol-1, 4, 5-Trisphosphate 3-Kinase
   ATP + 1D-myo-inositol 1,4,5-trisphosphate(6-) -> ADP + H+ + 1D-myo-inositol 1,3,4,5-tetrakisphosphate(8-)  (cytosol)
   Genes: ECFRIK1996_RS19270 or WP_000570541.1

3. Inositol-1, 3, 4, 5-Trisphosphate 5-Phosphatase
   H2O + 1D-myo-inositol 1,3,4,5-tetrakisphosphate(8-) -> 1D-myo-inositol 1,3,4-trisphosphate(6-) + phosphate  (cytosol)
   Genes: WP_000589488.1

4. Inositol-1, 4, 5-Trisphosphate 5-Phosphatase
   H2O + 1D-myo-inositol 1,4,5-trisphosphate(6-) -> (1R,2R,3R,4R,5R,6S)-2,3,5,6-tetrahydroxy-4-(phosphonatooxy)cyclohexyl phosphate + phosphate  (cytosol)
   Genes: WP_000589488.1

5. Myo-Inositol 1-Phosphatase, EC 3.1.3.25
   H2O + 1D-myo-inositol 1-phosphate(2-) -> myo-inositol + phosphate  (cytosol)
   Genes: ECFRIK1996_RS09145

6. Inositol-3, 4-Bisphosphate 4-Phosphatase, EC 3.1.3.66
   H2O + 1D-myo-Inositol 3,4-bisphosphate -> 1D-myo-inositol 3-phosphate(2-) + phosphate  (cytosol)
   Genes: ECFRIK1996_RS00700

7. Myo-Inositol 3-Phosphatase, EC 3.1.3.25
   H2O + 1D-myo-inositol 3-phosphate(2-) -> myo-inositol + phosphate  (cytosol)
   Genes: ECFRIK1996_RS09145

8. Myo-Inositol 4-Phosphatase, EC 3.1.3.25
   H2O + 1D-myo-inositol 4-phosphate(2-) -> myo-inositol + phosphate  (cytosol)
   Genes: ECFRIK1996_RS09145

9. myo-Inositol-hexakisphosphate 6-phosphohydrolase
   H2O + myo-inositol hexakisphosphate(12-) <-> myo-inositol 1,3,4,5,6-pentakisphosphate(10-) + phosphate  (cytosol)
   Genes: WP_001132955.1 or ECFRIK1996_RS24345

10. Phosphatidylinositol-3,4,5-trisphosphate 3-phosphohydrolase
   H2O + 1-phosphatidyl-1D-myo-inositol 3,4,5-trisphosphate(7-) <-> phosphatidylinositol 4,5-bisphosphate + phosphate  (cytosol)
   Genes: WP_000491488.1

11. ATP:1-phosphatidyl-1D-myo-inositol-4-phosphate 5-phosphotransferase
   ATP + 1-phosphatidyl-1D-myo-inositol 4-phosphate(3-) <-> ADP + H+ + phosphatidylinositol 4,5-bisphosphate  (cytosol)
   Genes: WP_000818618.1